chlorosalicylate degradation in an organism or community that the file does not name
Subsystem of GCA_900475675.1 (dienerlab/2026_strain_course), a genome-scale metabolic model of an organism or community that the file does not name. It holds 3 reactions and 2 genes.

1. 3-oxoadipate:NAD+ oxidoreductase, EC 1.3.1.32
   H+ + NADH + Maleylacetate -> NAD + 3-Oxoadipate  (cytosol)
   Genes: LS483403_1_545 or LS483403_1_648

2. 3-oxoadipate:NADP+ oxidoreductase, EC 1.3.1.32
   H+ + NADPH + Maleylacetate -> NADP + 3-Oxoadipate  (cytosol)
   Genes: LS483403_1_545 or LS483403_1_648

3. maleylacetate reductase, EC 1.3.1.32
   H+ + NADH + 5-Methylmaleylacetate -> NAD + 2-Methyl-3-oxoadipate  (cytosol)
   Genes: LS483403_1_545 or LS483403_1_648

Genes: LS483403_1_545, LS483403_1_648